One subsystem of bsubtilis (hollowjellyfish0405/GEM-Analysis-gapseq-AlphaGEM-Zebrafish), a genome-scale metabolic model of an organism or community that the file does not name: 6 reactions and 4 genes.

- H+ + CoA + Homocitrate <-> H2O + 2-Oxoglutarate + Acetyl-CoA in the cytosol. acetyl-CoA:2-oxoglutarate C-acetyltransferase (thioester-hydrolysing, carboxymethyl forming) (EC 2.3.3.14, 4.1.3.21), no gene assigned.
- 2-Oxoglutarate + L-2-Aminoadipate <-> L-Glutamate + 2-Oxoadipate in the cytosol. L-2-Aminoadipate:2-oxoglutarate aminotransferase (EC 2.6.1.39), encoded by sp_P16524_P16524 or sp_P53001_P53001 or sp_Q795M6_Q795M6.
- NAD + Isocitrate -> CO2 + NADH + 2-Oxoglutarate in the cytosol. Isocitrate:NAD+ oxidoreductase (decarboxylating) (EC 1.1.1.286, 1.1.1.41), encoded by sp_P05645_P05645.
- NAD + Homoisocitrate -> CO2 + NADH + 2-Oxoadipate in the cytosol. (1R,2S)-1-hydroxybutane-1,2,4-tricarboxylate:NAD+ oxidoreductase (decarboxylating) (EC 1.1.1.87, 1.1.1.286), encoded by sp_P05645_P05645.
- NAD + D-threo-Isocitric acid -> CO2 + NADH + 2-Oxoglutarate in the cytosol. Isocitrate:NAD+ oxidoreductase (decarboxylating) (EC 1.1.1.87, 1.1.1.286), encoded by sp_P05645_P05645.
- NAD + D-erythro-Isocitric acid -> CO2 + NADH + 2-Oxoglutarate in the cytosol. Isocitrate:NAD+ oxidoreductase (decarboxylating) (EC 1.1.1.87, 1.1.1.286), encoded by sp_P05645_P05645.

Genes: sp_P05645_P05645, sp_P16524_P16524, sp_P53001_P53001, sp_Q795M6_Q795M6

Subsystem: L-lysine biosynthesis V